photorespiration in Phaeodactylum tricornutum
Subsystem of 16bestgem Phaeodactylum tricornutum, a genome-scale metabolic model of Phaeodactylum tricornutum. It holds 6 reactions and 21 genes.

1. D-Glycerate:NADP+ 2-oxidoreductase (GLYCERATE-DEHYDROGENASE-RXN)
   NAD+ + D-glycerate <-> H+ + hydroxypyruvate + NADH  (cytosol)
   Genes: (PHATRDRAFT_34672) or (PHATRDRAFT_35050)

2. serine hydroxymethyltransferase (GLYOHMETRANS-RXN)
   L-serine + a tetrahydrofolate <-> H2O + glycine + a 5,10-methylenetetrahydrofolate  (cytosol)
   Genes: (PHATRDRAFT_54015 and PHATRDRAFT_8717) or (PHATR_18665) or (PHATRDRAFT_8717) or (PHATRDRAFT_54015)

3. glycine decarboxylase p- protein (GCVMULTI-RXN)
   glycine + a tetrahydrofolate + NAD+ <-> ammonium + CO2 + NADH + a 5,10-methylenetetrahydrofolate  (cytosol)
   Genes: (PHATRDRAFT_32847) or (PHATRDRAFT_bd521) or (PHATR_13235) or (PHATRDRAFT_22187) or (PHATRDRAFT_56477)

4. Glycine:2-oxoglutarate aminotransferase (GLYCINE-AMINOTRANSFERASE-RXN)
   glycine + 2-oxoglutarate <-> glyoxylate + L-glutamate  (cytosol)
   Genes: PHATRDRAFT_bd475 and PHATRDRAFT_34010

5. phosphoglycolate phosphatase, PGPase (GPH-RXN)
   H2O + 2-phosphoglycolate -> glycolate + phosphate  (cytosol)
   Genes: (PHATRDRAFT_bd1186) or (PHATRDRAFT_48026) or (PHATRDRAFT_48026 and PHATRDRAFT_bd1186) or (PHATRDRAFT_43120) or (PHATRDRAFT_17199) or (PHATRDRAFT_1048)

6. glycolate oxidase (RXN-969)
   glycolate + dioxygen -> glyoxylate + hydrogen peroxide  (cytosol)
   Genes: (PHATRDRAFT_55040) or (PHATRDRAFT_22568) or (PHATRDRAFT_41947) or (PHATRDRAFT_50804)

Genes: PHATRDRAFT_32847, PHATRDRAFT_bd521, PHATR_13235, PHATRDRAFT_22187, PHATRDRAFT_56477, PHATRDRAFT_34672, PHATRDRAFT_35050, PHATRDRAFT_bd475, PHATRDRAFT_34010, PHATRDRAFT_54015, PHATRDRAFT_8717, PHATR_18665, PHATRDRAFT_bd1186, PHATRDRAFT_48026, PHATRDRAFT_43120, PHATRDRAFT_17199, PHATRDRAFT_1048, PHATRDRAFT_55040, PHATRDRAFT_22568, PHATRDRAFT_41947, PHATRDRAFT_50804